Citrate cycle (TCA cycle) in Vibrio splendidus (strain LGP32)
Subsystem of Path2Models BMID000000140212, a genome-scale metabolic model of Vibrio splendidus (strain LGP32). It holds 26 reactions and 42 genes.
The model assigns no subsystems; reactions are grouped by the KEGG pathway of their KEGG reaction, so a group may be only a fragment of its pathway. Arrows are two-way because the pipeline did not curate directions.

reaction | equation | compartment | EC | gene rule | PMID
oxalosuccinate carboxy-lyase (2-oxoglutarate-forming) | H(+) + oxalatosuccinate(3-) ⇌ CO(2) + 2-oxoglutarate | intracellular | 1.1.1.41, 1.1.1.42, 4.1.1.- | VS_1071 or MetaCyc_GH64_1041_MONOMER | -
R00621 | 2 H(+) + 2-oxoglutarate + Thiamine diphosphate ⇌ CO(2) + 3-Carboxy-1-hydroxypropyl-ThPP | intracellular | 1.2.4.2 | VS_2243 or VS_2242 or VS_2540 or VS_2881 | -
R03316 | [Dihydrolipoyllysine-residue succinyltransferase] S-succinyldihydrolipoyllysine + Thiamine diphosphate ⇌ 3-Carboxy-1-hydroxypropyl-ThPP + Enzyme N6-(lipoyl)lysine | intracellular | 1.2.4.2 | VS_2243 or VS_2242 or VS_2540 or VS_2881 | -
R03270 | H(+) + [Dihydrolipoyllysine-residue acetyltransferase] S-acetyldihydrolipoyllysine + Thiamine diphosphate ⇌ 2-Hydroxyethyl-ThPP + Enzyme N6-(lipoyl)lysine | intracellular | 1.2.4.1 | VS_2542 or VS_2540 or VS_2541 or VS_2881 | -
pyruvate:thiamin diphosphate acetaldehydetransferase (decarboxylating) | H(+) + H(+) + pyruvate + Thiamine diphosphate ⇌ CO(2) + 2-Hydroxyethyl-ThPP | intracellular | 1.2.4.1, 2.2.1.6, 4.1.1.1 | VS_2542 or VS_0388 or VS_0389 or VS_3143 or VS_3144 or VS_2540 or VS_2541 or VS_2881 or MetaCyc_GH64_2501_MONOMER | -
ATP:oxaloacetate carboxy-lyase (transphosphorylating;phosphoenolpyruvate-forming) | CO(2) + ADP + phosphoenolpyruvate ⇌ ATP + oxaloacetate | intracellular | 4.1.1.49 | VS_0131 or VS_2890 or MetaCyc_GH64_123_MONOMER or MetaCyc_GH64_2837_MONOMER | -
acetyl-CoA:oxaloacetate C-acetyltransferase (thioester-hydrolysing) | H2O + acetyl-CoA(4-) + oxaloacetate ⇌ H(+) + CoA + citrate | intracellular | 2.3.3.1, 2.3.3.3, 4.1.3.7 | VS_2249 or MetaCyc_GH64_2210_MONOMER | -
citrate hydro-lyase (cis-aconitate-forming) | H2O + cis-aconitate(3-) ⇌ citrate | intracellular | 4.2.1.3, 4.2.1.4 | VS_1345 or VS_2522 or MetaCyc_GH64_1315_MONOMER or MetaCyc_GH64_2481_MONOMER | -
acetyl-CoA:oxaloacetate C-acetyltransferase [(pro-S)-carboxymethyl-forming, ADP-phosphorylating] | CoA + citrate + ATP ⇌ acetyl-CoA(4-) + oxaloacetate + ADP + phosphate | intracellular | 2.3.3.8, 4.1.3.6 | VS_2249 | -
acetyl-CoA:enzyme N6-(dihydrolipoyl)lysine S-acetyltransferase | dihydrolipoylprotein + acetyl-CoA(4-) ⇌ CoA + [Dihydrolipoyllysine-residue acetyltransferase] S-acetyldihydrolipoyllysine | intracellular | 2.3.1.12 | VS_2541 or VS_2540 or VS_2542 or VS_2881 | -
pyruvate:ferredoxin 2-oxidoreductase (CoA-acetylating) | H(+) + CO(2) + reduced ferredoxin + acetyl-CoA(4-) ⇌ CoA + oxidized ferredoxin + pyruvate | intracellular | 1.2.7.-, 1.2.7.1 | VS_1052 or VS_2540 or VS_2541 or VS_2542 or VS_2881 | -
2-oxoglutarate:ferredoxin oxidoreductase (decarboxylating) | 2 H(+) + CO(2) + 2 reduced ferredoxin + succinyl-CoA(5-) ⇌ CoA + 2 oxidized ferredoxin + 2-oxoglutarate | intracellular | 1.2.7.3 | VS_2242 or VS_2243 or VS_2540 or VS_2881 | -
Isocitrate:NAD+ oxidoreductase (decarboxylating) | NAD(+) + isocitrate(3-) ⇌ NADH(2-) + CO(2) + 2-oxoglutarate | intracellular | 1.1.1.286, 1.1.1.41 | VS_1071 | -
GTP:oxaloacetate carboxy-lyase (adding GTP;phosphoenolpyruvate-forming) | H(+) + oxaloacetate + GTP ⇌ CO(2) + GDP(2-) + phosphoenolpyruvate | intracellular | 4.1.1.32 | VS_0131 or VS_2890 or MetaCyc_GH64_123_MONOMER or MetaCyc_GH64_2837_MONOMER | -
ITP:oxaloacetate carboxy-lyase (adding ITP; phosphoenolpyruvate-forming) | H(+) + CO(2) + phosphoenolpyruvate + IDP ⇌ ITP(3-) + oxaloacetate | intracellular | 4.1.1.32, 4.1.1.49 | VS_0131 or VS_2890 | -
Succinate:CoA ligase (IDP-forming) | H(+) + phosphate + IDP + succinyl-CoA(5-) ⇌ CoA + succinate(2-) + ITP(3-) | intracellular | 6.2.1.4 | VS_2240 or VS_2241 | -
Succinate:CoA ligase (ADP-forming) | ADP + phosphate + succinyl-CoA(5-) ⇌ CoA + succinate(2-) + ATP | intracellular | 6.2.1.4, 6.2.1.5 | VS_2240 or VS_2241 | -
Succinate:CoA ligase (GDP-forming) | H(+) + CoA + succinate(2-) + GTP ⇌ GDP(2-) + phosphate + succinyl-CoA(5-) | intracellular | 6.2.1.4 | VS_2240 or VS_2241 | -
succinyl-CoA:enzyme N6-(dihydrolipoyl)lysine S-succinyltransferase | dihydrolipoylprotein + succinyl-CoA(5-) ⇌ CoA + [Dihydrolipoyllysine-residue succinyltransferase] S-succinyldihydrolipoyllysine | intracellular | 2.3.1.61 | VS_2242 or VS_2243 or VS_2540 or VS_2881 | -
Succinate:ubiquinone oxidoreductase | succinate(2-) + Ubiquinone ⇌ Ubiquinol + fumarate(2-) | intracellular | 1.3.5.1 | VS_0245 or VS_0246 or VS_0247 or VS_0248 or VS_2244 or VS_2246 or VS_2247 or VS_2248 | -
(S)-malate hydro-lyase (fumarate-forming) | H2O + fumarate(2-) ⇌ (S)-malate | intracellular | 4.2.1.2 | VS_1797 or VS_2937 or MetaCyc_GH64_1765_MONOMER or MetaCyc_GH64_2883_MONOMER | -
(S)-malate:NAD+ oxidoreductase | H(+) + NADH(2-) + oxaloacetate ⇌ NAD(+) + (S)-malate | intracellular | 1.1.1.299, 1.1.1.37, 1.1.1.38 | VS_0358 | -
enzyme N6-(dihydrolipoyl)lysine:NAD+ oxidoreductase | H(+) + NADH(2-) + Enzyme N6-(lipoyl)lysine ⇌ dihydrolipoylprotein + NAD(+) | intracellular | 1.8.1.4 | VS_2540 or VS_2881 or VS_2242 or VS_2243 or VS_2541 or VS_2542 | -
Pyruvate:carbon-dioxide ligase (ADP-forming) | pyruvate + ATP + bicarbonate ⇌ H(+) + oxaloacetate + ADP + phosphate | intracellular | 6.4.1.1 | VS_2568 or VS_2569 or VS_2570 | -
Isocitrate:NADP+ oxidoreductase | H(+) + oxalatosuccinate(3-) + NADPH ⇌ NADP(+) + isocitrate(3-) | intracellular | 1.1.1.42 | VS_1071 | -
isocitrate hydro-lyase (cis-aconitate-forming) | H2O + cis-aconitate(3-) ⇌ isocitrate(3-) | intracellular | 4.2.1.3 | VS_1345 or VS_2522 | -

Genes: VS_2542, VS_0388, VS_0389, VS_3143, VS_3144, VS_2540, VS_2541, VS_2881, MetaCyc_GH64_2501_MONOMER, VS_2242, VS_2243, VS_0131, VS_2890, MetaCyc_GH64_123_MONOMER, MetaCyc_GH64_2837_MONOMER, VS_2240, VS_2241, VS_1071, MetaCyc_GH64_1041_MONOMER, VS_1797, VS_2937, MetaCyc_GH64_1765_MONOMER, MetaCyc_GH64_2883_MONOMER, VS_1345, VS_2522, MetaCyc_GH64_1315_MONOMER, MetaCyc_GH64_2481_MONOMER, VS_2249, MetaCyc_GH64_2210_MONOMER, VS_0358, VS_1052, VS_2568, VS_2569, VS_2570, VS_0245, VS_0246, VS_0247, VS_0248, VS_2244, VS_2246, VS_2247, VS_2248